One subsystem of BPE_RA3 (Devlin-Moyer/macaw), a genome-scale metabolic model of an organism or community that the file does not name: 27 reactions and 27 genes.

- Orthophosphate + Diphosphate + S-Adenosyl-L-methionine <-> H2O + ATP + L-Methionine in the system. ATP:L-methionine S-adenosyltransferase (EC 2.5.1.6), encoded by BP3071.
- H2O + L-Methionine -> Ammonia + 2-Oxobutanoate + Methanethiol in the system. L-methionine methanethiol-lyase (deaminating;2-oxobutanoate-forming) (EC 4.4.1.11), encoded by BP3528.
- 2-Oxoglutarate + (S)-2-Aminobutanoate <-> L-Glutamate + 2-Oxobutanoate in the system. 2-aminobutanoate:2-oxoglutarate aminotransferase (EC 2.6.1.42), encoded by BP3398 or BP3571.
- 2-Oxoglutarate + L-Cysteate <-> L-Glutamate + 3-Sulfopyruvate in the system. L-cysteate:2-oxoglutarate aminotransferase (EC 2.6.1.1), encoded by BP1185 or BP1062 or BP1795 or BP2858.
- 2-Oxoglutarate + 3-Sulfino-L-alanine <-> L-Glutamate + 3-Sulfinylpyruvate in the system. 3-sulfino-L-alanine:2-oxoglutarate aminotransferase (EC 2.6.1.1), encoded by BP1185 or BP1062 or BP1795 or BP2858.
- L-Glutamate + 4-Methylthio-2-oxobutanoic acid <-> 2-Oxoglutarate + L-Methionine in the system. 2-keto-4-methylthiobutyrate transamination (EC 2.6.1.5, 2.6.1.57), encoded by BP2785 or BP1795 or BP2858.
- 2-Oxoglutarate + L-Cysteine <-> Glutamate + Mercaptopyruvate in the system. L-cysteine:2-oxoglutarate aminotransferase (EC 2.6.1.1), encoded by BP1185 or BP1062 or BP1795 or BP2858.
- Sulfite + Mercaptopyruvate <-> Pyruvate + Thiosulfate in the system. 3-Mercaptopyruvate:cyanide sulfurtransferase (EC 2.8.1.2), encoded by BP2280.
- H2O + L-Cysteine <-> Ammonia + Pyruvate + Hydrogen sulfide in the system. L-cysteine hydrogen-sulfide-lyase (deaminating; pyruvate-forming) (EC 4.4.1.1, 4.4.1.8, 4.4.1.28), encoded by BP0815 or BP0112.
- H2O + L-Cystathionine <-> Ammonia + Pyruvate + L-Homocysteine in the system. L-cystathionine L-homocysteine-lyase (deaminating; pyruvate-forming) (EC 4.4.1.8), encoded by BP0815 or BP0112.
- H2O + S-Adenosyl-L-homocysteine <-> L-Homocysteine + Adenosine in the system. S-Adenosyl-L-homocysteine hydrolase (EC 3.3.1.1), encoded by BP3068.
- L-Homocysteine + 5-Methyltetrahydrofolate <-> L-Methionine + Tetrahydrofolate in the system. 5-Methyltetrahydrofolate:L-homocysteine S-methyltransferase (EC 2.1.1.13), encoded by BP3594.
- L-Homocysteine + 5-Methyltetrahydropteroyltri-L-glutamate <-> L-Methionine + Tetrahydropteroyltri-L-glutamate in the system. 5-Methyltetrahydropteroyltri-L-glutamate:L-homocysteine S-methyltransferase (EC 2.1.1.14), encoded by BP2543.
- Hydrogen sulfide + O-Acetyl-L-homoserine <-> Acetate + L-Homocysteine in the system. O-acetyl-L-homoserine:hydrogen sulfide S-(3-amino-3-carboxypropyl)transferase; (EC 2.5.1.49), encoded by BP3528.
- Hydrogen sulfide + O-Acetyl-L-serine <-> Acetate + L-Cysteine in the system. O3-acetyl-L-serine:hydrogen-sulfide 2-amino-2-carboxyethyltransferase; (EC 2.5.1.47, 2.5.1.65), encoded by BP0958.
- Hydrogen sulfide + O-Succinyl-L-homoserine <-> Succinate + L-Homocysteine in the system. O4-succinyl-L-homoserine:hydrogen sulfide S-(3-amino-3-carboxypropyl)transferase; (EC 2.5.1.48, 2.5.1.-), encoded by BP3528.
- Thiosulfate + O-Acetyl-L-serine -> Acetate + S-Sulfo-L-cysteine in the system. O3-acetyl-L-serine acetate-lyase (adding hydrogen sulfide) (EC 2.5.1.47), encoded by BP0958.
- NAD+ + (S)-3-Sulfolactate <-> NADH + H+ + 3-Sulfopyruvate in the system. (R)-2-hydroxyacid:NAD+ oxidoreductase (EC 1.1.1.310), encoded by BP0155 or BP3271.
- NAD+ + (2R)-3-Sulfolactate <-> NADH + H+ + 3-Sulfopyruvate in the system. (2R)-3-sulfolactate:NAD+ oxidoreductase (EC 1.1.1.37, 1.1.1.337), encoded by BP2365 or BP2780 or BP0379.
- NADP+ + (2R)-3-Sulfolactate <-> NADPH + H+ + 3-Sulfopyruvate in the system. (2R)-3-sulfolactate:NADP+ oxidoreductase (EC 1.1.1.338), encoded by BP2780 or BP0379.
- Acetyl-CoA + L-Serine <-> CoA + O-Acetyl-L-serine in the system. acetyl-CoA:L-serine O-acetyltransferase (EC 2.3.1.30), encoded by BP1972.
- L-Serine -> H2O + Dehydroalanine in the system. L-serine hydro-lyase (EC 4.3.1.17), encoded by BP1258.
- Acetyl-CoA + L-Homoserine <-> CoA + O-Acetyl-L-homoserine in the system. Acetyl-CoA:L-homoserine O-acetyltransferase (EC 2.3.1.31), encoded by BP0047.
- Thioredoxin + L-Methionine S-oxide -> H2O + L-Methionine + Thioredoxin disulfide in the system. L-methionine:oxidized-thioredoxin S-oxidoreductase (EC 1.8.4.13, 1.8.4.14), encoded by BP3686.
- H2O + L-Cystine -> Ammonia + Pyruvate + Thiocysteine in the system. L-Cystine L-Cysteine-lyase (deaminating) (EC 4.4.1.1, 4.4.1.8), encoded by BP0815 or BP0112.
- H2O + 5'-Methylthioadenosine <-> Ammonia + 5'-S-Methyl-5'-thioinosine in the system. S-methyl-5'-thioadenosine amidohydrolase (EC 3.5.4.31), encoded by BP3669.
- ATP + Glycine + gamma-L-Glutamyl-L-2-aminobutyrate <-> ADP + Orthophosphate + Ophthalmate in the system. gamma-L-glutamyl-L-2-aminobutyrate:glycine ligase (ADP-forming) (EC 6.3.2.3), encoded by BP1499.

Genes: BP3071, BP3068, BP1972, BP1258, BP3528, BP0815, BP0112, BP1185, BP1062, BP1795, BP2858, BP0958, BP3594, BP0047, BP3686, BP2280, BP2543, BP0155, BP3271, BP2365, BP2780, BP0379, BP2785, BP3669, BP3398, BP3571, BP1499

Subsystem: Cysteine and methionine metabolism